# Carbapenem biosynthesis - Burkholderia sp. HB1
KEGG pathway buq00332
Organism: Burkholderia sp. HB1 (Prokaryotes > Bacteria > Betaproteobacteria > Burkholderia)
Derived from the reference map by orthology, which does not show that the pathway is active here.
Class: Metabolism > Biosynthesis of other secondary metabolites

[Reactions]
  L-Glutamate => L-Glutamyl 5-phosphate. ATP + L-Glutamate <=> ADP + L-Glutamyl 5-phosphate (R00239, EC 2.7.2.11). Catalysed by glutamate 5-kinase: AC233_15665.
  L-Glutamyl 5-phosphate => L-Glutamate 5-semialdehyde. L-Glutamate 5-semialdehyde + Orthophosphate + NADP+ <=> L-Glutamyl 5-phosphate + NADPH + H+ (R03313, EC 1.2.1.41). Catalysed by glutamate-5-semialdehyde dehydrogenase: AC233_15345.
